Biosynthesis of nucleotide sugars - Solibacillus silvestris DSM 12223
KEGG pathway ssil01250
Organism: Solibacillus silvestris DSM 12223 (Prokaryotes > Bacteria > Bacilli > Solibacillus)
Projected from a reference pathway through KEGG orthologs, so not all of it need apply to this organism.
Class: Pathway map

UDP-MurNAc biosynthesis, Fru-6P => UDP-MurNAc (module M00995, complete in this genome):
1. D-Fructose 6-phosphate => D-Glucosamine 6-phosphate. L-Glutamine + D-Fructose 6-phosphate <=> L-Glutamate + D-Glucosamine 6-phosphate (R00768, EC 2.6.1.16). Catalysed by glutamine---fructose-6-phosphate transaminase (isomerizing): SOLI23_17395.
2. D-Glucosamine 6-phosphate => alpha-D-Glucosamine 1-phosphate. alpha-D-Glucosamine 1-phosphate <=> D-Glucosamine 6-phosphate (R02060, EC 5.4.2.10). Catalysed by phosphoglucosamine mutase: SOLI23_17405.
3. alpha-D-Glucosamine 1-phosphate => N-Acetyl-alpha-D-glucosamine 1-phosphate. Acetyl-CoA + alpha-D-Glucosamine 1-phosphate <=> CoA + N-Acetyl-alpha-D-glucosamine 1-phosphate (R05332, EC 2.3.1.157). Catalysed by bifunctional UDP-N-acetylglucosamine pyrophosphorylase / glucosamine-1-phosphate N-acetyltransferase: glmU (SOLI23_18710).
4. N-Acetyl-alpha-D-glucosamine 1-phosphate => UDP-N-acetyl-alpha-D-glucosamine. UTP + N-Acetyl-alpha-D-glucosamine 1-phosphate <=> Diphosphate + UDP-N-acetyl-alpha-D-glucosamine (R00416, EC 2.7.7.23). Catalysed by bifunctional UDP-N-acetylglucosamine pyrophosphorylase / glucosamine-1-phosphate N-acetyltransferase: glmU.
5. UDP-N-acetyl-alpha-D-glucosamine => UDP-N-acetyl-3-(1-carboxyvinyl)-D-glucosamine. Phosphoenolpyruvate + UDP-N-acetyl-alpha-D-glucosamine <=> UDP-N-acetyl-3-(1-carboxyvinyl)-D-glucosamine + Orthophosphate (R00660, EC 2.5.1.7). Catalysed by UDP-N-acetylglucosamine 1-carboxyvinyltransferase: SOLI23_01455, SOLI23_01600.
6. UDP-N-acetyl-3-(1-carboxyvinyl)-D-glucosamine => UDP-N-acetylmuramate. UDP-N-acetylmuramate + NAD+ <=> UDP-N-acetyl-3-(1-carboxyvinyl)-D-glucosamine + NADH + H+ (R03191, EC 1.3.1.98). Catalysed by UDP-N-acetylmuramate dehydrogenase: murB (SOLI23_16865). Alternatively: UDP-N-acetylmuramate + NADP+ <=> UDP-N-acetyl-3-(1-carboxyvinyl)-D-glucosamine + NADPH + H+ (R03192, EC 1.3.1.98). Catalysed by UDP-N-acetylmuramate dehydrogenase: murB.

UDP-ManNAcA biosynthesis, UDP-GlcNAc => UDP-ManNAcA (module M01014, complete in this genome):
1. UDP-N-acetyl-alpha-D-glucosamine <=> UDP-N-acetyl-D-mannosamine (R00420, EC 5.1.3.14). Catalysed by UDP-N-acetylglucosamine 2-epimerase (non-hydrolysing): SOLI23_01540.
2. UDP-N-acetyl-D-mannosamine => UDP-N-acetyl-D-mannosaminouronate. UDP-N-acetyl-D-mannosamine + 2 NAD+ + H2O <=> UDP-N-acetyl-D-mannosaminouronate + 2 NADH + 2 H+ (R03317, EC 1.1.1.336). Catalysed by UDP-N-acetyl-D-mannosaminuronic acid dehydrogenase: SOLI23_01690.

UDP-Glc biosynthesis, Glc => UDP-Glc (module M00549, partly present):
1. alpha-D-Glucose => alpha-D-Glucose 6-phosphate. ATP + alpha-D-Glucose <=> ADP + alpha-D-Glucose 6-phosphate (R01786, EC 2.7.1.2). Catalysed by glucokinase: SOLI23_16170.
2. alpha-D-Glucose 6-phosphate => D-Glucose 1-phosphate. D-Glucose 1-phosphate <=> alpha-D-Glucose 6-phosphate (R00959, EC 5.4.2.2). Catalysed by phosphoglucomutase: SOLI23_03990.
3. D-Glucose 1-phosphate => UDP-glucose. Reaction R00289. No gene is listed for this step.

Further reactions:
  UDP-N-acetyl-alpha-D-glucosamine => UDP-2-acetamido-2,6-dideoxy-beta-L-arabino-hexos-4-ulose. UDP-N-acetyl-alpha-D-glucosamine <=> UDP-2-acetamido-2,6-dideoxy-beta-L-arabino-hexos-4-ulose + H2O (R09697, EC 4.2.1.115). Catalysed by UDP-N-acetylglucosamine 4,6-dehydratase: SOLI23_02135.
  UDP-N-acetyl-alpha-D-glucosamine => UDP-2-acetamido-4-dehydro-2,6-dideoxyglucose. UDP-N-acetyl-alpha-D-glucosamine <=> UDP-2-acetamido-4-dehydro-2,6-dideoxyglucose + H2O (R10266, EC 4.2.1.135). Catalysed by UDP-N-acetylglucosamine 4,6-dehydratase: SOLI23_04030.
  D-glycero-beta-D-manno-Heptose 1,7-bisphosphate => D-glycero-beta-D-manno-Heptose 1-phosphate. D-glycero-beta-D-manno-Heptose 1,7-bisphosphate + H2O <=> D-glycero-beta-D-manno-Heptose 1-phosphate + Orthophosphate (R05647, EC 3.1.3.82). Catalysed by D-glycero-D-manno-heptose 1,7-bisphosphate phosphatase: SOLI23_09835.
  D-glycero-alpha-D-manno-Heptose 1,7-bisphosphate => D-glycero-alpha-D-manno-Heptose 1-phosphate. D-glycero-alpha-D-manno-Heptose 1,7-bisphosphate + H2O <=> D-glycero-alpha-D-manno-Heptose 1-phosphate + Orthophosphate (R09771, EC 3.1.3.83). Catalysed by D-glycero-D-manno-heptose 1,7-bisphosphate phosphatase: SOLI23_09835.
  UDP-glucose <=> UDP-alpha-D-galactose (R00291, EC 5.1.3.2). Catalysed by UDP-glucose 4-epimerase: SOLI23_04005, SOLI23_04025, SOLI23_06640.
  D-Fructose => D-Fructose 6-phosphate. ATP + D-Fructose <=> ADP + D-Fructose 6-phosphate (R00760, EC 2.7.1.4). Catalysed by fructokinase: SOLI23_00280, SOLI23_19025.

Modules complete in this genome:
  UDP-GlcNAc biosynthesis, prokaryotes, Fru-6P => UDP-GlcNAc (M00909)
  UDP-MurNAc biosynthesis, Fru-6P => UDP-MurNAc (M00995)
  UDP-ManNAcA biosynthesis, UDP-GlcNAc => UDP-ManNAcA (M01014)
